Glutamate metabolism in Staphylococcus aureus A9635
Subsystem of AGORA2 Staphylococcus aureus A9635, a genome-scale metabolic model of Staphylococcus aureus A9635, version 2.01. It holds 7 reactions and 8 genes.

1. 1-pyrroline-5-carboxylate dehydrogenase (P5CD), EC 1.5.1.12
   1-Pyrroline-5-carboxylate + 2 H2O + NAD+ => L-glutamate + H+ + NADH  (cytosol)
   Genes: SALG_RS18150
   MetaNetX MNXR69619

2. Glutamine Synthetase (GLNS), EC 6.3.1.2
   ATP + L-glutamate + Ammonium => ADP + L-glutamine + H+ + phosphate  (cytosol)
   Genes: 553583.3.1367_18.peg
   Rhea 16172; KEGG R00253; MetaNetX MNXR100024

3. L-Glutamate:NADP+ oxidoreductase (transaminating) (GLUOX), EC 1.4.1.13
   2 L-glutamate + NADP+ <=> 2-Oxoglutarate + L-glutamine + H+ + NADPH  (cytosol)
   Genes: SALG_RS16090 and SALG_RS16085
   MetaNetX MNXR31609

4. D-alanine transaminase (ALATA_D), EC 2.6.1.21
   2-Oxoglutarate + D-alanine <=> D-Glutamate + Pyruvate  (cytosol)
   Genes: SALG_RS14365
   MetaNetX MNXR629

5. glutamate racemase (GLUR), EC 5.1.1.3
   D-Glutamate <=> L-glutamate  (cytosol)
   Genes: 553583.3.1325.peg
   MetaNetX MNXR31606

6. glutamate synthase (NADH2) (GLUSx), EC 1.4.1.13
   2-Oxoglutarate + L-glutamine + H+ + NADH => 2 L-glutamate + NAD+  (cytosol)
   Genes: 553583.3.2020_2.peg or 553583.3.2021_1.peg
   MetaNetX MNXR31608

7. 1-pyrroline-5-carboxylate dehydrogenase (PUTA3), EC 1.5.1.12
   L-Glutamate 5-semialdehyde + H2O + NAD+ => L-glutamate + 2 H+ + NADH  (cytosol)
   Genes: SALG_RS18150
   MetaNetX MNXR32297

Genes: SALG_RS14365, 553583.3.1367_18.peg, SALG_RS16090, SALG_RS16085, 553583.3.1325.peg, 553583.3.2020_2.peg, 553583.3.2021_1.peg, SALG_RS18150